reduced_model_S41 (LewisLabUCSD/iCHO3K): TRANSPORT, EXTRACELLULAR (part 6 of 6)
Organism: an organism or community that the file does not name
936 reactions and 207 genes.

801. Transport of Cholesteryl Docosahexanoate, Cholesterol-Ester (22:6, Delta 4, 7, 10, 13, 16, 19) (XOLEST226_HSte)
   cholesteryl docosahexanoate, cholesterol-ester (22:6, delta 4,7,10,13,16,19) [extracellular space] <=> cholesteryl docosahexanoate, cholesterol-ester (22:6, delta 4,7,10,13,16,19) [cytosol]

802. cholesterol ester transporter (XOLESTte)
   cholesterol ester [extracellular space] <=> cholesterol ester [cytosol]

803. ApoA1 vesicular transport (r0808)
   apoa1 [cytosol] <=> apoa1 [extracellular space]

804. ATP-binding Cassette (ABC) TCDB:3.A.1.208.9 (r0813)
   h2o [endoplasmic reticulum] + atp c10h12n5o13p3 [endoplasmic reticulum] + bilirubin beta-diglucuronide [endoplasmic reticulum] => H+ [endoplasmic reticulum] + adp c10h12n5o10p2 [endoplasmic reticulum] + phosphate [endoplasmic reticulum] + bilirubin beta-diglucuronide [extracellular space]
   Genes: Abcc3

805. Vesicular transport (r1029)
   h2o [peroxisome] + atp c10h12n5o13p3 [peroxisome] + taurochenodeoxycholate [peroxisome] => H+ [peroxisome] + adp c10h12n5o10p2 [peroxisome] + phosphate [peroxisome] + taurochenodeoxycholate [extracellular space]

806. Glycoside-Pentoside-Hexuronide (GPH):Cation Symporter TCDB:2.A.28.1.1 (r1497)
   2 sodium [extracellular space] + taurochenodeoxycholate [extracellular space] => 2 sodium [cytosol] + taurochenodeoxycholate [cytosol]
   Genes: Slc10a1

807. Tcdb:2.A.47.1.9 Tcdb:2.A.29.7.2 (r1090)
   sodium [extracellular space] + citrate [extracellular space] => citrate [cytosol] + sodium [cytosol]
   Genes: Slc25a1 or Slc13a5

808. ATP-binding Cassette (ABC) TCDB:3.A.1.211.1 (r1514)
   atp c10h12n5o13p3 [cytosol] + h2o [cytosol] + arachidonic acid [cytosol] => H+ [cytosol] + phosphate [cytosol] + adp c10h12n5o10p2 [cytosol] + arachidonic acid [extracellular space]
   Genes: Abca1

809. Arachidonate (N-C18:1) Transport by FATP (ARACHDFATPtc)
   atp c10h12n5o13p3 [cytosol] + CoA [cytosol] + arachidonic acid [extracellular space] => amp c10h12n5o7p [cytosol] + diphosphate [cytosol] + c20:4-coa [cytosol]
   Genes: Slc27a1 or Slc27a4 or Cd36

810. ATP-binding Cassette (ABC) TCDB:3.A.1.211.1 (r1526)
   atp c10h12n5o13p3 [cytosol] + h2o [cytosol] + gm4-pool [cytosol] => H+ [cytosol] + phosphate [cytosol] + adp c10h12n5o10p2 [cytosol] + gm4-pool [extracellular space]
   Genes: Abca1

811. ATP-binding Cassette (ABC) TCDB:3.A.1.208.15 (r1530)
   atp c10h12n5o13p3 [cytosol] + h2o [cytosol] + reduced glutathione [cytosol] => H+ [cytosol] + phosphate [cytosol] + adp c10h12n5o10p2 [cytosol] + reduced glutathione [extracellular space]
   Genes: Abcc5

812. ATP-binding Cassette (ABC) TCDB:3.A.1.208.15 (r1531)
   atp c10h12n5o13p3 [cytosol] + h2o [cytosol] + glutathionyl-leuc4 [cytosol] => H+ [cytosol] + phosphate [cytosol] + adp c10h12n5o10p2 [cytosol] + glutathionyl-leuc4 [extracellular space]
   Genes: Abcc5

813. ATP-binding Cassette (ABC) TCDB:3.A.1.208.15 (r1532)
   atp c10h12n5o13p3 [cytosol] + h2o [cytosol] + s-glutathionyl-2-4-dinitrobenzene [cytosol] => H+ [cytosol] + phosphate [cytosol] + adp c10h12n5o10p2 [cytosol] + s-glutathionyl-2-4-dinitrobenzene [extracellular space]
   Genes: Abcc5

814. ATP-binding Cassette (ABC) TCDB:3.A.1.208.15 (r1533)
   atp c10h12n5o13p3 [cytosol] + h2o [cytosol] + s-glutathionyl-ethacrynic-acid [cytosol] => H+ [cytosol] + phosphate [cytosol] + adp c10h12n5o10p2 [cytosol] + s-glutathionyl-ethacrynic-acid [extracellular space]
   Genes: Abcc5

815. ATP-binding Cassette (ABC) TCDB:3.A.1.208.7 (r1536)
   atp c10h12n5o13p3 [cytosol] + h2o [cytosol] + urate c5h4n4o3 [cytosol] => H+ [cytosol] + phosphate [cytosol] + adp c10h12n5o10p2 [cytosol] + urate c5h4n4o3 [extracellular space]
   Genes: Abcc4

816. Neurotransmitter:Sodium Symporter (Nss) Tcdb:2.A.22.3.3 (r1540)
   taurine c2h7no3s [extracellular space] + sodium [extracellular space] + chloride [extracellular space] => sodium [cytosol] + chloride [cytosol] + taurine c2h7no3s [cytosol]
   Genes: Slc6a6

817. Organic anion transporter 5 Utilized transport (r2341)
   leukotriene c4 er [extracellular space] <=> leukotriene c4 er [cytosol]
   Genes: LOC100758921

818. Formation of Glycerol-3-Phosphate (GLYC2P3Pc)
   glycerol 2-phosphate <=> glycerol 3-phosphate  (cytosol)

819. HMR 8023 (HMR_8023)
   peptidyl-l-lysine [cytosol] <=> peptidyl-l-lysine [extracellular space]

820. Transport of 7, 10, 13-Hexadecatrienoic Acid into Extracellular Space (HEXDTRte)
   atp c10h12n5o13p3 [cytosol] + h2o [cytosol] + (z,z,z)-7,10,13-hexadecatrienoic acid [cytosol] => H+ [cytosol] + phosphate [cytosol] + adp c10h12n5o10p2 [cytosol] + (z,z,z)-7,10,13-hexadecatrienoic acid [extracellular space]

821. Transport of Trans-Delta-2-Heptadecanoic Acid, Extracellular (HPDECEte)
   atp c10h12n5o13p3 [cytosol] + h2o [cytosol] + trans-delta-2-heptadecanoic acid [cytosol] => H+ [cytosol] + phosphate [cytosol] + adp c10h12n5o10p2 [cytosol] + trans-delta-2-heptadecanoic acid [extracellular space]

822. Transport of Trans, Cis, Cis-2, 11, 14-Eicosatrienoic Acid (EIC21114TRte)
   atp c10h12n5o13p3 [cytosol] + h2o [cytosol] + trans,cis,cis-2,11,14-eicosatrienoic acid [cytosol] => H+ [cytosol] + phosphate [cytosol] + adp c10h12n5o10p2 [cytosol] + trans,cis,cis-2,11,14-eicosatrienoic acid [extracellular space]

823. Ganglioside Ga1 (Asialo Gm1) Endocytosis (GA1tl)
   gibberellin a1(1-) [extracellular space] => gibberellin a1(1-) [lysosome]

824. 12-Dehydrocholic acid ABC bile acid transporter (12DHCHOLabc)
   atp c10h12n5o13p3 [cytosol] + h2o [cytosol] + 12-dehydrocholic acid; 12-oxodeoxycholic acid; 12oxo-3alpha,7alpha-dihydroxy-5beta-cholan-24-oic acid [cytosol] => H+ [cytosol] + phosphate [cytosol] + adp c10h12n5o10p2 [cytosol] + 12-dehydrocholic acid; 12-oxodeoxycholic acid; 12oxo-3alpha,7alpha-dihydroxy-5beta-cholan-24-oic acid [extracellular space]
   Genes: Abcc3 or Abcb11 or Abcc2 or Abcc4

825. 12-Dehydrocholic acid transport via sodium cotransport (12DHCHOLt2)
   12-dehydrocholic acid; 12-oxodeoxycholic acid; 12oxo-3alpha,7alpha-dihydroxy-5beta-cholan-24-oic acid [extracellular space] + 2 sodium [extracellular space] => 12-dehydrocholic acid; 12-oxodeoxycholic acid; 12oxo-3alpha,7alpha-dihydroxy-5beta-cholan-24-oic acid [cytosol] + 2 sodium [cytosol]
   Genes: Slc10a1 or Slc10a2

826. 3-Dehydrochenodeoxycholic acid ABC bile acid transporter (3DHCDCHOLabc)
   atp c10h12n5o13p3 [cytosol] + h2o [cytosol] + 3-dehydrochenodeoxychollyc acid; 7oxo-3alpha-hydroxy-5beta-cholan-24-oic acid [cytosol] => H+ [cytosol] + phosphate [cytosol] + adp c10h12n5o10p2 [cytosol] + 3-dehydrochenodeoxychollyc acid; 7oxo-3alpha-hydroxy-5beta-cholan-24-oic acid [extracellular space]
   Genes: Abcc3 or Abcb11 or Abcc2 or Abcc4

827. 3-Dehydrochenodeoxycholic acid transport via sodium cotransport (3DHCDCHOLt2)
   2 sodium [extracellular space] + 3-dehydrochenodeoxychollyc acid; 7oxo-3alpha-hydroxy-5beta-cholan-24-oic acid [extracellular space] => 2 sodium [cytosol] + 3-dehydrochenodeoxychollyc acid; 7oxo-3alpha-hydroxy-5beta-cholan-24-oic acid [cytosol]
   Genes: Slc10a1 or Slc10a2

828. 3-Dehydrocholic acid  ABC bile acid transporter (3DHCHOLabc)
   atp c10h12n5o13p3 [cytosol] + h2o [cytosol] + 3-dehydrocholic acid; 3oxo-7alpha,12alpha-dihydroxy-5beta-cholan-24-oic acid [cytosol] => H+ [cytosol] + phosphate [cytosol] + adp c10h12n5o10p2 [cytosol] + 3-dehydrocholic acid; 3oxo-7alpha,12alpha-dihydroxy-5beta-cholan-24-oic acid [extracellular space]
   Genes: Abcc3 or Abcb11 or Abcc2 or Abcc4

829. 3-Dehydrocholic acid  transport via sodium cotransport (3DHCHOLt2)
   2 sodium [extracellular space] + 3-dehydrocholic acid; 3oxo-7alpha,12alpha-dihydroxy-5beta-cholan-24-oic acid [extracellular space] => 2 sodium [cytosol] + 3-dehydrocholic acid; 3oxo-7alpha,12alpha-dihydroxy-5beta-cholan-24-oic acid [cytosol]
   Genes: Slc10a1 or Slc10a2

830. 5-formyltetrahydrofolate transport via anion exchange (5FTHFt2)
   5-formyltetrahydrofolate [extracellular space] + hydroxide ion ho [cytosol] <=> 5-formyltetrahydrofolate [cytosol] + hydroxide ion ho [extracellular space]
   Genes: Slc19a1

831. 5-methyltetrahydrofolate transport via anion exchange (5MTHFt2)
   hydroxide ion ho [cytosol] + 5-methyltetrahydrofolate [extracellular space] <=> 5-methyltetrahydrofolate [cytosol] + hydroxide ion ho [extracellular space]
   Genes: Slc19a1

832. folate transport via anion exchange (FOLt2)
   hydroxide ion ho [cytosol] + folate [extracellular space] <=> hydroxide ion ho [extracellular space] + folate [cytosol]
   Genes: Slc19a1

833. Folate Transport by ABCa11 (FOLABCCte)
   atp c10h12n5o13p3 [cytosol] + h2o [cytosol] + folate [cytosol] => H+ [cytosol] + phosphate [cytosol] + adp c10h12n5o10p2 [cytosol] + folate [extracellular space]
   Genes: Abcc1 or Abcc2 or Abcb4 or Abcc4 or Abcc5 or Abcg2

834. tetrahydrofolate transport via anion exchange (THFt2)
   hydroxide ion ho [cytosol] + 5,6,7,8-tetrahydrofolate [extracellular space] <=> 5,6,7,8-tetrahydrofolate [cytosol] + hydroxide ion ho [extracellular space]
   Genes: Slc19a1

835. Thiamine monophosphate transport in via anion antiport (THMMPt4)
   hydroxide ion ho [cytosol] + thiamin monophosphate [extracellular space] <=> hydroxide ion ho [extracellular space] + thiamin monophosphate [cytosol]
   Genes: Slc19a2 or LOC100757463 or Slc19a1

836. Thiamine triphosphate transport in via anion antiport (THMTPt)
   3 hydroxide ion ho [extracellular space] + thiamin triphosphate c12h16n4o10p3s [cytosol] => 3 hydroxide ion ho [cytosol] + thiamin triphosphate c12h16n4o10p3s [extracellular space]
   Genes: Slc19a2 or LOC100757463 or Slc19a1

837. Transport of 5-Hydroxyindoleacetate (5HOXINDOAtr)
   sulfate [cytosol] + 5-hydroxyindoleacetate [extracellular space] <=> 5-hydroxyindoleacetate [cytosol] + sulfate [extracellular space]
   Genes: Slc6a4

838. sulfate transport via oxalate countertransport (2:1) (SO4OXAtex2)
   oxalate [cytosol] + 2 sulfate [extracellular space] => 2 sulfate [cytosol] + oxalate [extracellular space]
   Genes: Slc26a6 or Slc26a1 or Slc26a2

839. Active transport (r1162)
   atp c10h12n5o13p3 [cytosol] + h2o [cytosol] + sulfate [cytosol] => H+ [cytosol] + phosphate [cytosol] + adp c10h12n5o10p2 [cytosol] + sulfate [extracellular space]

840. 7-Dehydrochenodeoxycholic acid ABC bile acid transporter (7DHCDCHOLabc)
   atp c10h12n5o13p3 [cytosol] + h2o [cytosol] + 7-dehydrochenodeoxycholic acid; 7oxo-3alpha-hydroxy-5beta-cholan-24-oic acid [cytosol] => H+ [cytosol] + phosphate [cytosol] + adp c10h12n5o10p2 [cytosol] + 7-dehydrochenodeoxycholic acid; 7oxo-3alpha-hydroxy-5beta-cholan-24-oic acid [extracellular space]
   Genes: Abcc3 or Abcb11 or Abcc2 or Abcc4

841. 7-Dehydrochenodeoxycholic acid transport via sodium cotransport (7DHCDCHOLt2)
   2 sodium [extracellular space] + 7-dehydrochenodeoxycholic acid; 7oxo-3alpha-hydroxy-5beta-cholan-24-oic acid [extracellular space] => 2 sodium [cytosol] + 7-dehydrochenodeoxycholic acid; 7oxo-3alpha-hydroxy-5beta-cholan-24-oic acid [cytosol]
   Genes: Slc10a1 or Slc10a2

842. 7-Dehydrocholic acid ABC bile acid transporter (7DHCHOLabc)
   atp c10h12n5o13p3 [cytosol] + h2o [cytosol] + 7-dehydrocholic acid; 7-oxodeoxycholic acid; 7oxo-3alpha,12alpha-dihydroxy-5beta-cholan-24-oic acid [cytosol] => H+ [cytosol] + phosphate [cytosol] + adp c10h12n5o10p2 [cytosol] + 7-dehydrocholic acid; 7-oxodeoxycholic acid; 7oxo-3alpha,12alpha-dihydroxy-5beta-cholan-24-oic acid [extracellular space]
   Genes: Abcc3 or Abcb11 or Abcc2 or Abcc4

843. 7-Dehydrocholic acid transport via sodium cotransport (7DHCHOLt2)
   2 sodium [extracellular space] + 7-dehydrocholic acid; 7-oxodeoxycholic acid; 7oxo-3alpha,12alpha-dihydroxy-5beta-cholan-24-oic acid [extracellular space] => 2 sodium [cytosol] + 7-dehydrocholic acid; 7-oxodeoxycholic acid; 7oxo-3alpha,12alpha-dihydroxy-5beta-cholan-24-oic acid [cytosol]
   Genes: Slc10a1 or Slc10a2

844. Transport by Atb Binding Cassette Transporter ABCc2 into Extracellular Space (C05770te)
   atp c10h12n5o13p3 [cytosol] + h2o [cytosol] + coproporphyrin iii [cytosol] => H+ [cytosol] + phosphate [cytosol] + adp c10h12n5o10p2 [cytosol] + coproporphyrin iii [extracellular space]
   Genes: Abcc2 or Abcb6

845. Transport by OATP1B Carriers into Extracellular Space (C05770te4)
   bicarbonate [cytosol] + coproporphyrin iii [extracellular space] => bicarbonate [extracellular space] + coproporphyrin iii [cytosol]
   Genes: Slco1b3 or Slco1b3 or Slco2b1

846. calcium (Ca+2) transport out via proton antiport (periplasm) (CA2te)
   H+ [extracellular space] + calcium [cytosol] => H+ [cytosol] + calcium [extracellular space]
   Genes: Letm1

847. Na+/Ca2+-NH4+ exchange (NCNt)
   ammonium [extracellular space] + 4 sodium [cytosol] + calcium [extracellular space] <=> ammonium [cytosol] + 4 sodium [extracellular space] + calcium [cytosol]
   Genes: Slc24a1 or Slc24a2 or Slc24a3 or Slc24a4 or Slc24a5

848. Ca ATPase (CAATPS)
   atp c10h12n5o13p3 [cytosol] + h2o [cytosol] + 2 calcium [cytosol] => phosphate [cytosol] + H+ [extracellular space] + adp c10h12n5o10p2 [cytosol] + 2 calcium [extracellular space]
   Genes: Atp2b2 or Atp2b4 or Atp2b1 or Atp2b3

849. Coprostanol ABC bile acid transporter (COPROSTabc)
   atp c10h12n5o13p3 [cytosol] + h2o [cytosol] + coprostanol [cytosol] => H+ [cytosol] + phosphate [cytosol] + adp c10h12n5o10p2 [cytosol] + coprostanol [extracellular space]
   Genes: Abcc3 or Abcb11 or Abcc2 or Abcc4

850. Coprostanol transport via sodium cotransport (COPROSTt2)
   2 sodium [extracellular space] + coprostanol [extracellular space] => 2 sodium [cytosol] + coprostanol [cytosol]
   Genes: Slc10a1 or Slc10a2

851. Creatine transport (sodium symport) (2:1) (CREATt4_2_r)
   2 sodium [extracellular space] + creatine cytosol [extracellular space] <=> creatine cytosol [cytosol] + 2 sodium [cytosol]
   Genes: Slc6a8

852. Neurotransmitter:Sodium Symporter (NSS) TCDB:2.A.22.3.4 (r0942)
   creatine cytosol [cytosol] <=> creatine cytosol [extracellular space]
   Genes: Slc6a8

853. Copper transport (uniport) (CU22t)
   copper [extracellular space] => copper [cytosol]
   Genes: Slc31a2 or Slc31a1

854. Copper ATPase, golgi (CUATPase)
   atp c10h12n5o13p3 [cytosol] + h2o [cytosol] + copper [cytosol] => phosphate [cytosol] + H+ [extracellular space] + adp c10h12n5o10p2 [cytosol] + copper [extracellular space]
   Genes: Atp7a or Atp7b

855. Dopa Transport by Ent4 (DOPAENT4tc)
   H+ [extracellular space] + dopaminium(1+) [extracellular space] <=> H+ [cytosol] + dopaminium(1+) [cytosol]
   Genes: Slc29a3 or Slc29a4

856. Dopamine secretion via secretory vesicle (ATP driven) (DOPAVESSEC)
   2 atp c10h12n5o13p3 [cytosol] + 2 h2o [cytosol] + 3 dopaminium(1+) [cytosol] => 2 H+ [cytosol] + 2 phosphate [cytosol] + 2 adp c10h12n5o10p2 [cytosol] + 3 dopaminium(1+) [extracellular space]
   Genes: Slc18a1 or Slc18a2

857. fatty acid transport via diffusion (EICOSTETt)
   eicosatetranoic acid [extracellular space] <=> eicosatetranoic acid [cytosol]
   Genes: Slc27a1 or Slc27a2 or Slc27a3 or Slc27a4 or Slc27a5 or Slc27a6

858. HMR 0359 (HMR_0359)
   atp c10h12n5o13p3 [cytosol] + h2o [cytosol] + eicosatetranoic acid [cytosol] => H+ [cytosol] + phosphate [cytosol] + adp c10h12n5o10p2 [cytosol] + eicosatetranoic acid [extracellular space]
   Genes: Abca1

859. fatty acid transport via diffusion (ELAIDt)
   elaidic acid [extracellular space] <=> elaidic acid [cytosol]
   Genes: Slc27a1 or Slc27a2 or Slc27a3 or Slc27a4 or Slc27a5 or Slc27a6

860. ATP-binding Cassette (ABC) TCDB:3.A.1.211.1 (r1519)
   atp c10h12n5o13p3 [cytosol] + h2o [cytosol] + elaidic acid [cytosol] => H+ [cytosol] + phosphate [cytosol] + adp c10h12n5o10p2 [cytosol] + elaidic acid [extracellular space]
   Genes: Abca1

861. fatty acid electroneutral transport (FATP1t)
   sodium [cytosol] + hexadecanoate (n-c16:0) [cytosol] <=> sodium [extracellular space] + hexadecanoate (n-c16:0) [extracellular space]
   Genes: Slc27a3 or Slc27a4 or Slc27a1 or Slc27a2 or Slc27a5 or Slc27a6

862. fatty acid transport via diffusion (HDCAtr)
   hexadecanoate (n-c16:0) [extracellular space] <=> hexadecanoate (n-c16:0) [cytosol]
   Genes: Slc27a1 or Slc27a6 or Slc27a2

863. fatty acid electroneutral transport (FATP9t)
   sodium [cytosol] + nervonic acid [cytosol] <=> sodium [extracellular space] + nervonic acid [extracellular space]
   Genes: Slc27a3 or Slc27a4 or Slc27a1 or Slc27a2 or Slc27a5 or Slc27a6

864. Transport of 15-Tetracosenoate, Diffusion (NRVNCABCt)
   atp c10h12n5o13p3 [cytosol] + h2o [cytosol] + nervonic acid [extracellular space] => H+ [cytosol] + phosphate [cytosol] + adp c10h12n5o10p2 [cytosol] + nervonic acid [cytosol]
   Genes: Slc27a1 or Slc27a2 or Slc27a3 or Slc27a4 or Slc27a5 or Slc27a6

865. Transport of Bile Acid, Sulfochenodeoxycholate, Active Transport (HC02220te)
   atp c10h12n5o13p3 [cytosol] + h2o [cytosol] + sulfochenodeoxycholate [cytosol] => H+ [cytosol] + phosphate [cytosol] + adp c10h12n5o10p2 [cytosol] + sulfochenodeoxycholate [extracellular space]
   Genes: Abcc3 or Abcc4 or Abcc2 or Abcg2

866. Glycoside-Pentoside-Hexuronide (GPH):Cation Symporter TCDB:2.A.28.1.1 (r1503)
   2 sodium [extracellular space] + sulfochenodeoxycholate [extracellular space] => 2 sodium [cytosol] + sulfochenodeoxycholate [cytosol]
   Genes: Slc10a1

867. fatty acid transport via diffusion (HDCEAtr)
   hexadecenoate (n-c16:1) [extracellular space] <=> hexadecenoate (n-c16:1) [cytosol]
   Genes: Slc27a1 or Slc27a6 or Slc27a2

868. ATP-binding Cassette (ABC) TCDB:3.A.1.211.1 (r1523)
   atp c10h12n5o13p3 [cytosol] + h2o [cytosol] + hexadecenoate (n-c16:1) [cytosol] => H+ [cytosol] + phosphate [cytosol] + adp c10h12n5o10p2 [cytosol] + hexadecenoate (n-c16:1) [extracellular space]
   Genes: Abca1

869. HMR 0191 (HMR_0191)
   tridecanoic acid [extracellular space] <=> tridecanoic acid [cytosol]
   Genes: Slc27a6 or Fabp3 or Slc27a1 or Cd36 or Slc27a3 or LOC100754451 or Fabp1 or Fabp7 or Fabp5 or Slc27a4 or Fabp6 or Fabp4 or Fabp12 or Fabp9

870. HMR 0194 (HMR_0194)
   atp c10h12n5o13p3 [cytosol] + h2o [cytosol] + tridecanoic acid [cytosol] => H+ [cytosol] + phosphate [cytosol] + adp c10h12n5o10p2 [cytosol] + tridecanoic acid [extracellular space]
   Genes: Abca1

871. HMR 0203 (HMR_0203)
   7z-tetradecenoic acid [extracellular space] <=> 7z-tetradecenoic acid [cytosol]
   Genes: Slc27a6 or Fabp3 or Slc27a1 or Cd36 or Slc27a3 or LOC100754451 or Fabp1 or Fabp7 or Fabp5 or Slc27a4 or Fabp6 or Fabp4 or Fabp12 or Fabp9

872. HMR 0207 (HMR_0207)
   atp c10h12n5o13p3 [cytosol] + h2o [cytosol] + 7z-tetradecenoic acid [cytosol] => H+ [cytosol] + phosphate [cytosol] + adp c10h12n5o10p2 [cytosol] + 7z-tetradecenoic acid [extracellular space]
   Genes: Abca1

873. HMR 0208 (HMR_0208)
   5z-tetradecenoic acid [extracellular space] <=> 5z-tetradecenoic acid [cytosol]
   Genes: Slc27a6 or Fabp3 or Slc27a1 or Cd36 or Slc27a3 or LOC100754451 or Fabp1 or Fabp7 or Fabp5 or Slc27a4 or Fabp6 or Fabp4 or Fabp12 or Fabp9

874. HMR 0211 (HMR_0211)
   atp c10h12n5o13p3 [cytosol] + h2o [cytosol] + 5z-tetradecenoic acid [cytosol] => H+ [cytosol] + phosphate [cytosol] + adp c10h12n5o10p2 [cytosol] + 5z-tetradecenoic acid [extracellular space]
   Genes: Abca1

875. HMR 0232 (HMR_0232)
   7z-hexadecenoic acid [extracellular space] <=> 7z-hexadecenoic acid [cytosol]
   Genes: Slc27a6 or Fabp3 or Slc27a1 or Cd36 or Slc27a3 or LOC100754451 or Fabp1 or Fabp7 or Fabp5 or Slc27a4 or Fabp6 or Fabp4 or Fabp12 or Fabp9

876. HMR 0235 (HMR_0235)
   atp c10h12n5o13p3 [cytosol] + h2o [cytosol] + 7z-hexadecenoic acid [cytosol] => H+ [cytosol] + phosphate [cytosol] + adp c10h12n5o10p2 [cytosol] + 7z-hexadecenoic acid [extracellular space]
   Genes: Abca1

877. HMR 0240 (HMR_0240)
   10z-heptadecenoic acid [extracellular space] <=> 10z-heptadecenoic acid [cytosol]
   Genes: Slc27a6 or Fabp3 or Slc27a1 or Cd36 or Slc27a3 or LOC100754451 or Fabp1 or Fabp7 or Fabp5 or Slc27a4 or Fabp6 or Fabp4 or Fabp12 or Fabp9

878. HMR 0243 (HMR_0243)
   atp c10h12n5o13p3 [cytosol] + h2o [cytosol] + 10z-heptadecenoic acid [cytosol] => H+ [cytosol] + phosphate [cytosol] + adp c10h12n5o10p2 [cytosol] + 10z-heptadecenoic acid [extracellular space]
   Genes: Abca1

879. HMR 0244 (HMR_0244)
   9z-heptadecenoic acid [extracellular space] <=> 9z-heptadecenoic acid [cytosol]
   Genes: Slc27a6 or Fabp3 or Slc27a1 or Cd36 or Slc27a3 or LOC100754451 or Fabp1 or Fabp7 or Fabp5 or Slc27a4 or Fabp6 or Fabp4 or Fabp12 or Fabp9

880. HMR 0247 (HMR_0247)
   atp c10h12n5o13p3 [cytosol] + h2o [cytosol] + 9z-heptadecenoic acid [cytosol] => H+ [cytosol] + phosphate [cytosol] + adp c10h12n5o10p2 [cytosol] + 9z-heptadecenoic acid [extracellular space]
   Genes: Abca1

881. HMR 0254 (HMR_0254)
   13z-octadecenoic acid [extracellular space] <=> 13z-octadecenoic acid [cytosol]
   Genes: Slc27a6 or Fabp3 or Slc27a1 or Cd36 or Slc27a3 or LOC100754451 or Fabp1 or Fabp7 or Fabp5 or Slc27a4 or Fabp6 or Fabp4 or Fabp12 or Fabp9

882. HMR 0257 (HMR_0257)
   atp c10h12n5o13p3 [cytosol] + h2o [cytosol] + 13z-octadecenoic acid [cytosol] => H+ [cytosol] + phosphate [cytosol] + adp c10h12n5o10p2 [cytosol] + 13z-octadecenoic acid [extracellular space]
   Genes: Abca1

883. HMR 0270 (HMR_0270)
   7z-octadecenoic acid [extracellular space] <=> 7z-octadecenoic acid [cytosol]
   Genes: Slc27a6 or Fabp3 or Slc27a1 or Cd36 or Slc27a3 or LOC100754451 or Fabp1 or Fabp7 or Fabp5 or Slc27a4 or Fabp6 or Fabp4 or Fabp12 or Fabp9

884. HMR 0273 (HMR_0273)
   atp c10h12n5o13p3 [cytosol] + h2o [cytosol] + 7z-octadecenoic acid [cytosol] => H+ [cytosol] + phosphate [cytosol] + adp c10h12n5o10p2 [cytosol] + 7z-octadecenoic acid [extracellular space]
   Genes: Abca1

885. HMR 0278 (HMR_0278)
   nonadecanoic acid [extracellular space] <=> nonadecanoic acid [cytosol]
   Genes: Slc27a6 or Fabp3 or Slc27a1 or Cd36 or Slc27a3 or LOC100754451 or Fabp1 or Fabp7 or Fabp5 or Slc27a4 or Fabp6 or Fabp4 or Fabp12 or Fabp9

886. HMR 0281 (HMR_0281)
   atp c10h12n5o13p3 [cytosol] + h2o [cytosol] + nonadecanoic acid [cytosol] => H+ [cytosol] + phosphate [cytosol] + adp c10h12n5o10p2 [cytosol] + nonadecanoic acid [extracellular space]
   Genes: Abca1

887. HMR 0288 (HMR_0288)
   13z-eicosenoic acid [extracellular space] <=> 13z-eicosenoic acid [cytosol]
   Genes: Slc27a6 or Fabp3 or Slc27a1 or Cd36 or Slc27a3 or LOC100754451 or Fabp1 or Fabp7 or Fabp5 or Slc27a4 or Fabp6 or Fabp4 or Fabp12 or Fabp9

888. HMR 0291 (HMR_0291)
   atp c10h12n5o13p3 [cytosol] + h2o [cytosol] + 13z-eicosenoic acid [cytosol] => H+ [cytosol] + phosphate [cytosol] + adp c10h12n5o10p2 [cytosol] + 13z-eicosenoic acid [extracellular space]
   Genes: Abca1

889. HMR 0296 (HMR_0296)
   9z-eicosenoic acid [extracellular space] <=> 9z-eicosenoic acid [cytosol]
   Genes: Slc27a6 or Fabp3 or Slc27a1 or Cd36 or Slc27a3 or LOC100754451 or Fabp1 or Fabp7 or Fabp5 or Slc27a4 or Fabp6 or Fabp4 or Fabp12 or Fabp9

890. HMR 0299 (HMR_0299)
   atp c10h12n5o13p3 [cytosol] + h2o [cytosol] + 9z-eicosenoic acid [cytosol] => H+ [cytosol] + phosphate [cytosol] + adp c10h12n5o10p2 [cytosol] + 9z-eicosenoic acid [extracellular space]
   Genes: Abca1

891. HMR 0300 (HMR_0300)
   8z,11z-eicosadienoic acid [extracellular space] <=> 8z,11z-eicosadienoic acid [cytosol]
   Genes: Slc27a6 or Fabp3 or Slc27a1 or Cd36 or Slc27a3 or LOC100754451 or Fabp1 or Fabp7 or Fabp5 or Slc27a4 or Fabp6 or Fabp4 or Fabp12 or Fabp9

892. HMR 0303 (HMR_0303)
   atp c10h12n5o13p3 [cytosol] + h2o [cytosol] + 8z,11z-eicosadienoic acid [cytosol] => H+ [cytosol] + phosphate [cytosol] + adp c10h12n5o10p2 [cytosol] + 8z,11z-eicosadienoic acid [extracellular space]
   Genes: Abca1

893. HMR 0304 (HMR_0304)
   5z,8z,11z-eicosatrienoic acid [extracellular space] <=> 5z,8z,11z-eicosatrienoic acid [cytosol]
   Genes: Slc27a6 or Fabp3 or Slc27a1 or Cd36 or Slc27a3 or LOC100754451 or Fabp1 or Fabp7 or Fabp5 or Slc27a4 or Fabp6 or Fabp4 or Fabp12 or Fabp9

894. HMR 0307 (HMR_0307)
   atp c10h12n5o13p3 [cytosol] + h2o [cytosol] + 5z,8z,11z-eicosatrienoic acid [cytosol] => H+ [cytosol] + phosphate [cytosol] + adp c10h12n5o10p2 [cytosol] + 5z,8z,11z-eicosatrienoic acid [extracellular space]
   Genes: Abca1

895. HMR 0308 (HMR_0308)
   heneicosanoic acid [extracellular space] <=> heneicosanoic acid [cytosol]
   Genes: Slc27a6 or Fabp3 or Slc27a1 or Cd36 or Slc27a3 or LOC100754451 or Fabp1 or Fabp7 or Fabp5 or Slc27a4 or Fabp6 or Fabp4 or Fabp12 or Fabp9

896. HMR 0311 (HMR_0311)
   atp c10h12n5o13p3 [cytosol] + h2o [cytosol] + heneicosanoic acid [cytosol] => H+ [cytosol] + phosphate [cytosol] + adp c10h12n5o10p2 [cytosol] + heneicosanoic acid [extracellular space]
   Genes: Abca1

897. HMR 0322 (HMR_0322)
   11z-docosenoic acid [extracellular space] <=> 11z-docosenoic acid [cytosol]
   Genes: Slc27a6 or Fabp3 or Slc27a1 or Cd36 or Slc27a3 or LOC100754451 or Fabp1 or Fabp7 or Fabp5 or Slc27a4 or Fabp6 or Fabp4 or Fabp12 or Fabp9

898. HMR 0325 (HMR_0325)
   atp c10h12n5o13p3 [cytosol] + h2o [cytosol] + 11z-docosenoic acid [cytosol] => H+ [cytosol] + phosphate [cytosol] + adp c10h12n5o10p2 [cytosol] + 11z-docosenoic acid [extracellular space]
   Genes: Abca1

899. HMR 0326 (HMR_0326)
   tricosanoic acid [extracellular space] <=> tricosanoic acid [cytosol]
   Genes: Slc27a6 or Fabp3 or Slc27a1 or Cd36 or Slc27a3 or LOC100754451 or Fabp1 or Fabp7 or Fabp5 or Slc27a4 or Fabp6 or Fabp4 or Fabp12 or Fabp9

900. HMR 0329 (HMR_0329)
   atp c10h12n5o13p3 [cytosol] + h2o [cytosol] + tricosanoic acid [cytosol] => H+ [cytosol] + phosphate [cytosol] + adp c10h12n5o10p2 [cytosol] + tricosanoic acid [extracellular space]
   Genes: Abca1

901. HMR 0344 (HMR_0344)
   17z-hexacosenoic acid [extracellular space] <=> 17z-hexacosenoic acid [cytosol]
   Genes: Slc27a6 or Fabp3 or Slc27a1 or Cd36 or Slc27a3 or LOC100754451 or Fabp1 or Fabp7 or Fabp5 or Slc27a4 or Fabp6 or Fabp4 or Fabp12 or Fabp9

902. HMR 0347 (HMR_0347)
   atp c10h12n5o13p3 [cytosol] + h2o [cytosol] + 17z-hexacosenoic acid [cytosol] => H+ [cytosol] + phosphate [cytosol] + adp c10h12n5o10p2 [cytosol] + 17z-hexacosenoic acid [extracellular space]
   Genes: Abca1

903. HMR 0380 (HMR_0380)
   11z,14z,17z-eicosatrienoic acid [extracellular space] <=> 11z,14z,17z-eicosatrienoic acid [cytosol]
   Genes: Slc27a6 or Fabp3 or Slc27a1 or Cd36 or Slc27a3 or LOC100754451 or Fabp1 or Fabp7 or Fabp5 or Slc27a4 or Fabp6 or Fabp4 or Fabp12 or Fabp9

904. HMR 0383 (HMR_0383)
   atp c10h12n5o13p3 [cytosol] + h2o [cytosol] + 11z,14z,17z-eicosatrienoic acid [cytosol] => H+ [cytosol] + phosphate [cytosol] + adp c10h12n5o10p2 [cytosol] + 11z,14z,17z-eicosatrienoic acid [extracellular space]
   Genes: Abca1

905. HMR 0384 (HMR_0384)
   13z,16z,19z-docosatrienoic acid [extracellular space] <=> 13z,16z,19z-docosatrienoic acid [cytosol]
   Genes: Slc27a6 or Fabp3 or Slc27a1 or Cd36 or Slc27a3 or LOC100754451 or Fabp1 or Fabp7 or Fabp5 or Slc27a4 or Fabp6 or Fabp4 or Fabp12 or Fabp9

906. HMR 0387 (HMR_0387)
   atp c10h12n5o13p3 [cytosol] + h2o [cytosol] + 13z,16z,19z-docosatrienoic acid [cytosol] => H+ [cytosol] + phosphate [cytosol] + adp c10h12n5o10p2 [cytosol] + 13z,16z,19z-docosatrienoic acid [extracellular space]
   Genes: Abca1

907. HMR 0388 (HMR_0388)
   10z,13z,16z,19z-docosatetraenoic acid [extracellular space] <=> 10z,13z,16z,19z-docosatetraenoic acid [cytosol]
   Genes: Slc27a6 or Fabp3 or Slc27a1 or Cd36 or Slc27a3 or LOC100754451 or Fabp1 or Fabp7 or Fabp5 or Slc27a4 or Fabp6 or Fabp4 or Fabp12 or Fabp9

908. HMR 0391 (HMR_0391)
   atp c10h12n5o13p3 [cytosol] + h2o [cytosol] + 10z,13z,16z,19z-docosatetraenoic acid [cytosol] => H+ [cytosol] + phosphate [cytosol] + adp c10h12n5o10p2 [cytosol] + 10z,13z,16z,19z-docosatetraenoic acid [extracellular space]
   Genes: Abca1

909. HMR 0392 (HMR_0392)
   12z,15z,18z,21z-tetracosatetraenoic acid [extracellular space] <=> 12z,15z,18z,21z-tetracosatetraenoic acid [cytosol]
   Genes: Slc27a6 or Fabp3 or Slc27a1 or Cd36 or Slc27a3 or LOC100754451 or Fabp1 or Fabp7 or Fabp5 or Slc27a4 or Fabp6 or Fabp4 or Fabp12 or Fabp9

910. HMR 0395 (HMR_0395)
   atp c10h12n5o13p3 [cytosol] + h2o [cytosol] + 12z,15z,18z,21z-tetracosatetraenoic acid [cytosol] => H+ [cytosol] + phosphate [cytosol] + adp c10h12n5o10p2 [cytosol] + 12z,15z,18z,21z-tetracosatetraenoic acid [extracellular space]
   Genes: Abca1

911. HMR 0428 (HMR_0428)
   11z,14z-eicosadienoic acid [extracellular space] <=> 11z,14z-eicosadienoic acid [cytosol]
   Genes: Slc27a6 or Fabp3 or Slc27a1 or Cd36 or Slc27a3 or LOC100754451 or Fabp1 or Fabp7 or Fabp5 or Slc27a4 or Fabp6 or Fabp4 or Fabp12 or Fabp9

912. HMR 0431 (HMR_0431)
   atp c10h12n5o13p3 [cytosol] + h2o [cytosol] + 11z,14z-eicosadienoic acid [cytosol] => H+ [cytosol] + phosphate [cytosol] + adp c10h12n5o10p2 [cytosol] + 11z,14z-eicosadienoic acid [extracellular space]
   Genes: Abca1

913. HMR 0432 (HMR_0432)
   13z,16z-docosadienoic acid [extracellular space] <=> 13z,16z-docosadienoic acid [cytosol]
   Genes: Slc27a6 or Fabp3 or Slc27a1 or Cd36 or Slc27a3 or LOC100754451 or Fabp1 or Fabp7 or Fabp5 or Slc27a4 or Fabp6 or Fabp4 or Fabp12 or Fabp9

914. HMR 0435 (HMR_0435)
   atp c10h12n5o13p3 [cytosol] + h2o [cytosol] + 13z,16z-docosadienoic acid [cytosol] => H+ [cytosol] + phosphate [cytosol] + adp c10h12n5o10p2 [cytosol] + 13z,16z-docosadienoic acid [extracellular space]
   Genes: Abca1

915. HMR 0436 (HMR_0436)
   10z,13z,16z-docosatriynoic acid [extracellular space] <=> 10z,13z,16z-docosatriynoic acid [cytosol]
   Genes: Slc27a6 or Fabp3 or Slc27a1 or Cd36 or Slc27a3 or LOC100754451 or Fabp1 or Fabp7 or Fabp5 or Slc27a4 or Fabp6 or Fabp4 or Fabp12 or Fabp9

916. HMR 0439 (HMR_0439)
   atp c10h12n5o13p3 [cytosol] + h2o [cytosol] + 10z,13z,16z-docosatriynoic acid [cytosol] => H+ [cytosol] + phosphate [cytosol] + adp c10h12n5o10p2 [cytosol] + 10z,13z,16z-docosatriynoic acid [extracellular space]
   Genes: Abca1

917. Isochenodeoxycholic acid ABC bile acid transporter (ICDCHOLabc)
   atp c10h12n5o13p3 [cytosol] + h2o [cytosol] + isochenodeoxycholic acid; 3beta,7alpha-dihydroxy-5beta-cholanic acid [cytosol] => H+ [cytosol] + phosphate [cytosol] + adp c10h12n5o10p2 [cytosol] + isochenodeoxycholic acid; 3beta,7alpha-dihydroxy-5beta-cholanic acid [extracellular space]
   Genes: Abcc3 or Abcb11 or Abcc2 or Abcc4

918. Isochenodeoxycholic acid transport via sodium cotransport (ICDCHOLt2)
   2 sodium [extracellular space] + isochenodeoxycholic acid; 3beta,7alpha-dihydroxy-5beta-cholanic acid [extracellular space] => 2 sodium [cytosol] + isochenodeoxycholic acid; 3beta,7alpha-dihydroxy-5beta-cholanic acid [cytosol]
   Genes: Slc10a1 or Slc10a2

919. Isocholic acid ABC bile acid transporter (ISOCHOLabc)
   atp c10h12n5o13p3 [cytosol] + h2o [cytosol] + isochenodeoxycholic acid; 3beta,7alpha,12alpha-trihydroxy-5beta-cholanic acid [cytosol] => H+ [cytosol] + phosphate [cytosol] + adp c10h12n5o10p2 [cytosol] + isochenodeoxycholic acid; 3beta,7alpha,12alpha-trihydroxy-5beta-cholanic acid [extracellular space]
   Genes: Abcc3 or Abcb11 or Abcc2 or Abcc4

920. Isocholic acid transport via sodium cotransport (ISOCHOLt2)
   2 sodium [extracellular space] + isochenodeoxycholic acid; 3beta,7alpha,12alpha-trihydroxy-5beta-cholanic acid [extracellular space] => 2 sodium [cytosol] + isochenodeoxycholic acid; 3beta,7alpha,12alpha-trihydroxy-5beta-cholanic acid [cytosol]
   Genes: Slc10a1 or Slc10a2

921. Mg influx via ion channel (MG2t)
   magnesium [extracellular space] => magnesium [cytosol]
   Genes: Trpm6 or Trpm7

922. magnesium efflux, sodium dependent (MG2t4e)
   sodium [extracellular space] + magnesium [cytosol] => sodium [cytosol] + magnesium [extracellular space]
   Genes: Slc41a1

923. Transport by Pcft into the cell (MLTHFte)
   H+ [extracellular space] + 5,10-methylenetetrahydrofolate [extracellular space] => H+ [cytosol] + 5,10-methylenetetrahydrofolate [cytosol]
   Genes: Slc46a1

924. Transport by ABCa11 into Extracellular Space (MLTHFte1)
   atp c10h12n5o13p3 [cytosol] + h2o [cytosol] + 5,10-methylenetetrahydrofolate [cytosol] => H+ [cytosol] + phosphate [cytosol] + adp c10h12n5o10p2 [cytosol] + 5,10-methylenetetrahydrofolate [extracellular space]
   Genes: Abcc1 or Abcc2 or Abcc5 or Abcg2

925. Release of Heme into the Blood (PHEMEe)
   protoheme c34h30fen4o4 [cytosol] => protoheme c34h30fen4o4 [extracellular space]
   Genes: Slc46a1 or Flvcr1

926. heme transport (PHEMEt)
   protoheme c34h30fen4o4 [extracellular space] <=> protoheme c34h30fen4o4 [cytosol]
   Genes: Slc46a1 or Lrp1 or Slc48a1 or Flvcr1

927. phosphatidylserine flippase (PSFLIP)
   atp c10h12n5o13p3 [cytosol] + h2o [cytosol] + phosphatidylserine [extracellular space] => H+ [cytosol] + phosphate [cytosol] + adp c10h12n5o10p2 [cytosol] + phosphatidylserine [cytosol]
   Genes: Atp8a1 or Atp10a

928. Phosphatidylserine Transport by ABCa1 (PSHSABCtc)
   atp c10h12n5o13p3 [cytosol] + h2o [cytosol] + phosphatidylserine [cytosol] => H+ [cytosol] + phosphate [cytosol] + adp c10h12n5o10p2 [cytosol] + phosphatidylserine [extracellular space]
   Genes: Abca1

929. Extracellular Transport of Sphingomyeline, Active Transport (SPHMYLN_HsATPte)
   atp c10h12n5o13p3 [cytosol] + h2o [cytosol] + sphingomyelin betaine [cytosol] => H+ [cytosol] + phosphate [cytosol] + adp c10h12n5o10p2 [cytosol] + sphingomyelin betaine [extracellular space]
   Genes: Abcb1 or Abcc1

930. SameRxns124
   sphingomyelin betaine [extracellular space] <=> sphingomyelin betaine [cytosol]

931. fatty acid transport (TTDCAtr)
   tetradecanoate (n-c14:0) [extracellular space] <=> tetradecanoate (n-c14:0) [cytosol]
   Genes: Slc27a1 or Slc27a6 or Slc27a2

932. ATP-binding Cassette (ABC) TCDB:3.A.1.211.1 (r1529)
   atp c10h12n5o13p3 [cytosol] + h2o [cytosol] + tetradecanoate (n-c14:0) [cytosol] => H+ [cytosol] + phosphate [cytosol] + adp c10h12n5o10p2 [cytosol] + tetradecanoate (n-c14:0) [extracellular space]
   Genes: Abca1

933. Ursocholic acid ABC bile acid transporter (UCHOLabc)
   atp c10h12n5o13p3 [cytosol] + h2o [cytosol] + ursocholic acid; 3alpha,7beta,12alpha-trihydroxy-5beta-cholan-24-oic acid; 3alpha,7beta,12alpha-trihydroxy-5beta-cholanic acid; 7beta-hydroxyisocholic acid; 7-epicholic acid [cytosol] => H+ [cytosol] + phosphate [cytosol] + adp c10h12n5o10p2 [cytosol] + ursocholic acid; 3alpha,7beta,12alpha-trihydroxy-5beta-cholan-24-oic acid; 3alpha,7beta,12alpha-trihydroxy-5beta-cholanic acid; 7beta-hydroxyisocholic acid; 7-epicholic acid [extracellular space]
   Genes: Abcc3 or Abcb11 or Abcc2 or Abcc4

934. Ursocholic acid transport via sodium cotransport (UCHOLt2)
   2 sodium [extracellular space] + ursocholic acid; 3alpha,7beta,12alpha-trihydroxy-5beta-cholan-24-oic acid; 3alpha,7beta,12alpha-trihydroxy-5beta-cholanic acid; 7beta-hydroxyisocholic acid; 7-epicholic acid [extracellular space] => 2 sodium [cytosol] + ursocholic acid; 3alpha,7beta,12alpha-trihydroxy-5beta-cholan-24-oic acid; 3alpha,7beta,12alpha-trihydroxy-5beta-cholanic acid; 7beta-hydroxyisocholic acid; 7-epicholic acid [cytosol]
   Genes: Slc10a1 or Slc10a2

935. Zinc (Zn2+)-Iron (Fe2+) Permease (ZIP), TCDB:2.A.55.2.3 (r2073)
   H+ [extracellular space] + zinc [extracellular space] => H+ [cytosol] + zinc [cytosol]
   Genes: Slc39a12 or Slc39a4 or Slc30a8 or Slc30a10 or Slc39a13 or Slc39a8 or Slc39a14 or Slc11a1 or Slc39a9 or Slc39a6 or Slc39a5 or Slc39a3 or Slc39a11 or Slc39a10 or Slc39a1 or Slc30a9

936. Zinc extracellular transport (r2465)
   zinc [cytosol] => zinc [extracellular space]
   Genes: Slc30a4 or Slc30a1